Path2Models BMID000000141614: Streptomycin biosynthesis
Organism: Acetobacter pasteurianus IFO 3283-22
6 reactions and 9 genes.
The model assigns no subsystems; reactions are grouped by the KEGG pathway of their KEGG reaction, so a group may be only a fragment of its pathway. Arrows are two-way because the pipeline did not curate directions.

- H2O + 1D-myo-inositol 3-phosphate(2-) <-> myo-inositol + phosphate in the intracellular. 1D-myo-Inositol 3-phosphate phosphohydrolase (EC 3.1.3.25), encoded by APA22_11700 or APA22_17820.
- H(+) + dTDP-4-dehydro-6-deoxy-L-mannose(2-) + NADPH <-> NADP(+) + dTDP-6-deoxy-beta-L-mannose in the intracellular. dTDP-6-deoxy-L-talose:NADP+ 4-oxidoreductase (EC 1.1.1.133, 1.1.1.134), encoded by APA22_25930.
- dTDP-4-dehydro-6-deoxy-L-mannose(2-) <-> dTDP-4-dehydro-6-deoxy-alpha-D-glucose in the intracellular. dTDP-4-dehydro-6-deoxy-D-glucose 3,5-epimerase (EC 5.1.3.13), encoded by APA22_25920.
- H2O + dTDP-4-dehydro-6-deoxy-alpha-D-glucose <-> dTDP-alpha-D-glucose in the intracellular. dTDPglucose 4,6-hydro-lyase (EC 4.2.1.46), encoded by APA22_18080 or APA22_25900.
- H(+) + diphosphate(3-) + dTDP-alpha-D-glucose <-> H(+) + dTTP(3-) + alpha-D-glucose 1-phosphate(2-) in the intracellular. dTTP:alpha-D-glucose-1-phosphate thymidylyltransferase (EC 2.7.7.24, 2.7.7.33), encoded by APA22_18070 or APA22_25910.
- beta-D-glucose 6-phosphate(2-) <-> alpha-D-glucose 1-phosphate(2-) in the intracellular. alpha-D-Glucose 1-phosphate 1,6-phosphomutase (EC 5.4.2.2, 5.4.2.5), encoded by APA22_15810.

Genes: APA22_11700, APA22_17820, APA22_25930, APA22_25920, APA22_18080, APA22_25900, APA22_18070, APA22_25910, APA22_15810